A KEGG organism pathway
Organism: Limosilactobacillus reuteri I5007 (Prokaryotes > Bacteria > Bacilli > Limosilactobacillus)
Genes are placed on KEGG's reference pathway by orthology. The organism may not use every step.

Reactions
  Propanoyl phosphate <=> Propanoyl-CoA. Propanoyl-CoA + Orthophosphate <=> Propanoyl phosphate + CoA (R00921, EC 2.3.1.8). Catalysed by phosphate acetyltransferase: eutD (LRI_1534).
  Enzyme N6-(dihydrolipoyl)lysine => Enzyme N6-(lipoyl)lysine. Enzyme N6-(dihydrolipoyl)lysine + NAD+ <=> Enzyme N6-(lipoyl)lysine + NADH + H+ (R07618, EC 1.8.1.4). Catalysed by dihydrolipoyl dehydrogenase: LRI_1272.
  Propanoate <=> Propanoyl phosphate. ATP + Propanoate <=> ADP + Propanoyl phosphate (R01353, EC 2.7.2.1). Catalysed by acetate kinase: LRI_1356.
  Acetyl-CoA => Malonyl-CoA. ATP + Acetyl-CoA + HCO3- <=> ADP + Orthophosphate + Malonyl-CoA (R00742, EC 6.4.1.2). Catalysed by acetyl-CoA carboxylase, biotin carboxylase subunit: LRI_0985; acetyl-CoA carboxylase carboxyl transferase subunit alpha: LRI_0987; acetyl-CoA carboxylase carboxyl transferase subunit beta: LRI_0986; acetyl-CoA carboxylase biotin carboxyl carrier protein: LRI_0983.
  2-Hydroxybutanoic acid <=> 2-Oxobutanoate. 2-Hydroxybutanoic acid + NAD+ <=> 2-Oxobutanoate + NADH + H+ (R01000, EC 1.1.1.27). Catalysed by L-lactate dehydrogenase: LRI_0436, LRI_0585, LRI_0694, LRI_1062, LRI_1194, LRI_1766.
  Hydroxyacetone => Propane-1,2-diol. Propane-1,2-diol + NAD+ <=> Hydroxyacetone + NADH + H+ (R10717, EC 1.1.1.6). Catalysed by glycerol dehydrogenase: LRI_0197.
  (S)-Lactaldehyde <=> Methylglyoxal. (S)-Lactaldehyde + NAD+ <=> Methylglyoxal + NADH + H+ (R10715, EC 1.1.1.6). Catalysed by glycerol dehydrogenase: LRI_0197.
  Propanal => Propane-1-ol. Propane-1-ol + NAD+ <=> Propanal + NADH + H+ (R02377, EC 1.1.1.202). Catalysed by 1,3-propanediol dehydrogenase: LRI_0034.

Name of this pathway: Propanoate metabolism - Limosilactobacillus reuteri I5007
KEGG pathway lrt00640
Class: Metabolism > Carbohydrate metabolism
